# Base excision repair - Pseudomonas syringae pv. tagetis
KEGG pathway psyi03410
Organism: Pseudomonas syringae pv. tagetis (Prokaryotes > Bacteria > other Gammaproteobacteria > Pseudomonas)
Genes are placed on KEGG's reference pathway by orthology. The organism may not use every step.
Class: Genetic Information Processing > Replication and repair

Genes
  nth (MME58_19915): endonuclease III [K10773; EC 3.2.2.-, 4.2.99.18]
  ung (MME58_20330): uracil-DNA glycosylase [K03648; EC 3.2.2.27]
  mutY (MME58_25040): A/G-specific adenine glycosylase [K03575; EC 3.2.2.31]
  MME58_22415: DNA-3-methyladenine glycosylase [K03652; EC 3.2.2.21]
  mutM (MME58_24320): bifunctional DNA-formamidopyrimidine glycosylase/DNA-(apurinic or apyrimidinic site) lyase [K10563; EC 3.2.2.23, 4.2.99.18]
  MME58_17230: DNA-3-methyladenine glycosylase [K01247; EC 3.2.2.21]
  tag (MME58_26470): DNA-3-methyladenine glycosylase I [K01246; EC 3.2.2.20]
  xthA (MME58_13090): exodeoxyribonuclease III [K01142; EC 3.1.11.2]
  MME58_00730: exodeoxyribonuclease III [K01142; EC 3.1.11.2]
  polA (MME58_01005): DNA polymerase I [K02335; EC 2.7.7.7]
  recJ (MME58_06500): single-stranded-DNA-specific exonuclease RecJ [K07462; EC 3.1.-.-]
  ligA (MME58_09275): NAD-dependent DNA ligase LigA [K01972; EC 6.5.1.2]
  ligB (MME58_24490): NAD-dependent DNA ligase LigB [K01972; EC 6.5.1.2]
